Pathway: Biosynthesis of secondary metabolites - Parabacteroides distasonis (part 1 of 2)
KEGG pathway pdi01110
Organism: Parabacteroides distasonis (Prokaryotes > Bacteria > Bacteroidota > Parabacteroides)
The steps and any description are KEGG's general ones. This genome's genes are matched to them by orthology.
Class: Pathway map

## Valine/isoleucine biosynthesis, pyruvate => valine / 2-oxobutanoate => isoleucine (module M00019, complete in this genome)
1) Pyruvate <=> (S)-2-Acetolactate. (S)-2-Acetolactate + CO2 <=> 2 Pyruvate (R00226, EC 2.2.1.6). Catalysed by acetolactate synthase I/II/III large subunit: BDI_2072; acetolactate synthase I/III small subunit: BDI_2071.
2) (S)-2-Acetolactate <=> 3-Hydroxy-3-methyl-2-oxobutanoic acid (R05071, EC 1.1.1.86). Catalysed by ketol-acid reductoisomerase: BDI_2069.
3) 3-Hydroxy-3-methyl-2-oxobutanoic acid <=> (R)-2,3-Dihydroxy-3-methylbutanoate. (R)-2,3-Dihydroxy-3-methylbutanoate + NADP+ <=> 3-Hydroxy-3-methyl-2-oxobutanoic acid + NADPH + H+ (R04440, EC 1.1.1.86). Catalysed by ketol-acid reductoisomerase: BDI_2069.
* Alternative to steps 2-3: (S)-2-Acetolactate => (R)-2,3-Dihydroxy-3-methylbutanoate. (R)-2,3-Dihydroxy-3-methylbutanoate + NADP+ <=> (S)-2-Acetolactate + NADPH + H+ (R04439, EC 1.1.1.86). Catalysed by ketol-acid reductoisomerase: BDI_2069.
4) (R)-2,3-Dihydroxy-3-methylbutanoate <=> 3-Methyl-2-oxobutanoic acid. (R)-2,3-Dihydroxy-3-methylbutanoate <=> 3-Methyl-2-oxobutanoic acid + H2O (R04441, EC 4.2.1.9). Catalysed by dihydroxy-acid dehydratase: BDI_0172, BDI_2073.
5) 3-Methyl-2-oxobutanoic acid <=> L-Valine. L-Valine + 2-Oxoglutarate <=> 3-Methyl-2-oxobutanoic acid + L-Glutamate (R01214, EC 2.6.1.42). Catalysed by branched-chain amino acid aminotransferase: BDI_1775.
6) New starting compound: 2-Oxobutanoate <=> (S)-2-Aceto-2-hydroxybutanoate. Pyruvate + 2-Oxobutanoate <=> (S)-2-Aceto-2-hydroxybutanoate + CO2 (R08648, EC 2.2.1.6). Catalysed by acetolactate synthase I/II/III large subunit: BDI_2072; acetolactate synthase I/III small subunit: BDI_2071.
7) (S)-2-Aceto-2-hydroxybutanoate <=> (R)-3-Hydroxy-3-methyl-2-oxopentanoate (R05069, EC 1.1.1.86). Catalysed by ketol-acid reductoisomerase: BDI_2069.
8) (R)-3-Hydroxy-3-methyl-2-oxopentanoate <=> (R)-2,3-Dihydroxy-3-methylpentanoate. (R)-2,3-Dihydroxy-3-methylpentanoate + NADP+ <=> (R)-3-Hydroxy-3-methyl-2-oxopentanoate + NADPH + H+ (R05068, EC 1.1.1.86). Catalysed by ketol-acid reductoisomerase: BDI_2069.
9) (R)-2,3-Dihydroxy-3-methylpentanoate <=> (S)-3-Methyl-2-oxopentanoic acid. (R)-2,3-Dihydroxy-3-methylpentanoate <=> (S)-3-Methyl-2-oxopentanoic acid + H2O (R05070, EC 4.2.1.9). Catalysed by dihydroxy-acid dehydratase: BDI_0172, BDI_2073.
10) (S)-3-Methyl-2-oxopentanoic acid <=> L-Isoleucine. L-Isoleucine + 2-Oxoglutarate <=> (S)-3-Methyl-2-oxopentanoic acid + L-Glutamate (R02199, EC 2.6.1.42). Catalysed by branched-chain amino acid aminotransferase: BDI_1775.

## Histidine biosynthesis, PRPP => histidine (module M00026, complete in this genome)
1) 5-Phospho-alpha-D-ribose 1-diphosphate <=> 1-(5-Phospho-D-ribosyl)-ATP. 1-(5-Phospho-D-ribosyl)-ATP + Diphosphate <=> ATP + 5-Phospho-alpha-D-ribose 1-diphosphate (R01071, EC 2.4.2.17). Catalysed by ATP phosphoribosyltransferase: BDI_0966.
2) 1-(5-Phospho-D-ribosyl)-ATP <=> Phosphoribosyl-AMP. 1-(5-Phospho-D-ribosyl)-ATP + H2O <=> Phosphoribosyl-AMP + Diphosphate (R04035, EC 3.6.1.31). Catalysed by phosphoribosyl-AMP cyclohydrolase / phosphoribosyl-ATP pyrophosphohydrolase: BDI_2019.
3) Phosphoribosyl-AMP <=> 5-(5-Phospho-D-ribosylaminoformimino)-1-(5-phosphoribosyl)-imidazole-4-carboxamide. Phosphoribosyl-AMP + H2O <=> 5-(5-Phospho-D-ribosylaminoformimino)-1-(5-phosphoribosyl)-imidazole-4-carboxamide (R04037, EC 3.5.4.19). Catalysed by phosphoribosyl-AMP cyclohydrolase / phosphoribosyl-ATP pyrophosphohydrolase: BDI_2019.
4) 5-(5-Phospho-D-ribosylaminoformimino)-1-(5-phosphoribosyl)-imidazole-4-carboxamide <=> N-(5'-Phospho-D-1'-ribulosylformimino)-5-amino-1-(5''-phospho-D-ribosyl)-4-imidazolecarboxamide (R04640, EC 5.3.1.16). Catalysed by phosphoribosylformimino-5-aminoimidazole carboxamide ribotide isomerase: BDI_2017.
5) N-(5'-Phospho-D-1'-ribulosylformimino)-5-amino-1-(5''-phospho-D-ribosyl)-4-imidazolecarboxamide <=> D-erythro-1-(Imidazol-4-yl)glycerol 3-phosphate. N-(5'-Phospho-D-1'-ribulosylformimino)-5-amino-1-(5''-phospho-D-ribosyl)-4-imidazolecarboxamide + L-Glutamine <=> D-erythro-1-(Imidazol-4-yl)glycerol 3-phosphate + 1-(5'-Phosphoribosyl)-5-amino-4-imidazolecarboxamide + L-Glutamate (R04558, EC 4.3.2.10). Catalysed by imidazole glycerol-phosphate synthase subunit HisF: BDI_2018; imidazole glycerol-phosphate synthase subunit HisH: BDI_2016.
6) D-erythro-1-(Imidazol-4-yl)glycerol 3-phosphate <=> 3-(Imidazol-4-yl)-2-oxopropyl phosphate. D-erythro-1-(Imidazol-4-yl)glycerol 3-phosphate <=> 3-(Imidazol-4-yl)-2-oxopropyl phosphate + H2O (R03457, EC 4.2.1.19). Catalysed by imidazoleglycerol-phosphate dehydratase / histidinol-phosphatase: BDI_0969.
7) 3-(Imidazol-4-yl)-2-oxopropyl phosphate <=> L-Histidinol phosphate. L-Histidinol phosphate + 2-Oxoglutarate <=> 3-(Imidazol-4-yl)-2-oxopropyl phosphate + L-Glutamate (R03243, EC 2.6.1.9). Catalysed by histidinol-phosphate aminotransferase: BDI_0968.
8) L-Histidinol phosphate <=> L-Histidinol. L-Histidinol phosphate + H2O <=> L-Histidinol + Orthophosphate (R03013, EC 3.1.3.15). Catalysed by imidazoleglycerol-phosphate dehydratase / histidinol-phosphatase: BDI_0969; histidinol-phosphatase (PHP family): BDI_1238.
9) L-Histidinol <=> L-Histidinal. L-Histidinol + NAD+ <=> L-Histidinal + NADH + H+ (R03012, EC 1.1.1.23). Catalysed by histidinol dehydrogenase: BDI_0967.
10) L-Histidinal <=> L-Histidine. L-Histidinal + H2O + NAD+ <=> L-Histidine + NADH + H+ (R01163, EC 1.1.1.23). Catalysed by histidinol dehydrogenase: BDI_0967.

## Riboflavin biosynthesis, plants and bacteria, GTP => riboflavin/FMN/FAD (module M00125, complete in this genome)
1) GTP <=> 2,5-Diamino-6-(5-phospho-D-ribosylamino)pyrimidin-4(3H)-one. GTP + 4 H2O <=> Formate + 2,5-Diamino-6-(5-phospho-D-ribosylamino)pyrimidin-4(3H)-one + 2 Orthophosphate (R00425, EC 3.5.4.25). Catalysed by 3,4-dihydroxy 2-butanone 4-phosphate synthase / GTP cyclohydrolase II: BDI_3492.
2) 2,5-Diamino-6-(5-phospho-D-ribosylamino)pyrimidin-4(3H)-one <=> 5-Amino-6-(5'-phosphoribosylamino)uracil. 2,5-Diamino-6-(5-phospho-D-ribosylamino)pyrimidin-4(3H)-one + H2O <=> 5-Amino-6-(5'-phosphoribosylamino)uracil + Ammonia (R03459, EC 3.5.4.26). Catalysed by diaminohydroxyphosphoribosylaminopyrimidine deaminase / 5-amino-6-(5-phosphoribosylamino)uracil reductase: BDI_3695.
3) 5-Amino-6-(5'-phosphoribosylamino)uracil <=> 5-Amino-6-(5'-phospho-D-ribitylamino)uracil. 5-Amino-6-(5'-phospho-D-ribitylamino)uracil + NADP+ <=> 5-Amino-6-(5'-phosphoribosylamino)uracil + NADPH + H+ (R03458, EC 1.1.1.193). Catalysed by diaminohydroxyphosphoribosylaminopyrimidine deaminase / 5-amino-6-(5-phosphoribosylamino)uracil reductase: BDI_3695.
4) 5-Amino-6-(5'-phospho-D-ribitylamino)uracil <=> 5-Amino-6-(1-D-ribitylamino)uracil. 5-Amino-6-(5'-phospho-D-ribitylamino)uracil + H2O <=> 5-Amino-6-(1-D-ribitylamino)uracil + Orthophosphate (R07280, EC 3.1.3.104). Catalysed by FMN hydrolase / 5-amino-6-(5-phospho-D-ribitylamino)uracil phosphatase: BDI_1214; 5-amino-6-(5-phospho-D-ribitylamino)uracil phosphatase: BDI_0508.
5) New starting compound: D-Ribulose 5-phosphate <=> L-3,4-Dihydroxybutan-2-one 4-phosphate. D-Ribulose 5-phosphate <=> L-3,4-Dihydroxybutan-2-one 4-phosphate + Formate (R07281, EC 4.1.99.12). Catalysed by 3,4-dihydroxy 2-butanone 4-phosphate synthase / GTP cyclohydrolase II: BDI_3492.
6) 5-Amino-6-(1-D-ribitylamino)uracil + L-3,4-Dihydroxybutan-2-one 4-phosphate <=> 6,7-Dimethyl-8-(D-ribityl)lumazine. 5-Amino-6-(1-D-ribitylamino)uracil + L-3,4-Dihydroxybutan-2-one 4-phosphate <=> 6,7-Dimethyl-8-(D-ribityl)lumazine + 2 H2O + Orthophosphate (R04457, EC 2.5.1.78). Catalysed by 6,7-dimethyl-8-ribityllumazine synthase: BDI_0200.
7) 6,7-Dimethyl-8-(D-ribityl)lumazine <=> Riboflavin. 2 6,7-Dimethyl-8-(D-ribityl)lumazine <=> Riboflavin + 5-Amino-6-(1-D-ribitylamino)uracil (R00066, EC 2.5.1.9). Catalysed by riboflavin synthase: BDI_0352.
8) Riboflavin <=> FMN. ATP + Riboflavin <=> ADP + FMN (R00549, EC 2.7.1.26). Catalysed by riboflavin kinase / FMN adenylyltransferase: BDI_3100.
9) FMN <=> FAD. ATP + FMN <=> Diphosphate + FAD (R00161, EC 2.7.7.2). Catalysed by riboflavin kinase / FMN adenylyltransferase: BDI_3100.

## Lysine biosynthesis, DAP aminotransferase pathway, aspartate => lysine (module M00527, complete in this genome)
1) L-Aspartate <=> 4-Phospho-L-aspartate. ATP + L-Aspartate <=> ADP + 4-Phospho-L-aspartate (R00480, EC 2.7.2.4). Catalysed by aspartate kinase: BDI_2021, BDI_3936; bifunctional aspartokinase / homoserine dehydrogenase 1: BDI_0261.
2) 4-Phospho-L-aspartate <=> L-Aspartate 4-semialdehyde. L-Aspartate 4-semialdehyde + Orthophosphate + NADP+ <=> 4-Phospho-L-aspartate + NADPH + H+ (R02291, EC 1.2.1.11). Catalysed by aspartate-semialdehyde dehydrogenase: BDI_3269.
3) L-Aspartate 4-semialdehyde <=> (2S,4S)-4-Hydroxy-2,3,4,5-tetrahydrodipicolinate. L-Aspartate 4-semialdehyde + Pyruvate <=> (2S,4S)-4-Hydroxy-2,3,4,5-tetrahydrodipicolinate + H2O (R10147, EC 4.3.3.7). Catalysed by 4-hydroxy-tetrahydrodipicolinate synthase: BDI_0801.
4) (2S,4S)-4-Hydroxy-2,3,4,5-tetrahydrodipicolinate <=> 2,3,4,5-Tetrahydrodipicolinate. 2,3,4,5-Tetrahydrodipicolinate + NAD+ + H2O <=> (2S,4S)-4-Hydroxy-2,3,4,5-tetrahydrodipicolinate + NADH + H+ (R04198, EC 1.17.1.8). Catalysed by 4-hydroxy-tetrahydrodipicolinate reductase: BDI_2847. Alternatively: 2,3,4,5-Tetrahydrodipicolinate + NADP+ + H2O <=> (2S,4S)-4-Hydroxy-2,3,4,5-tetrahydrodipicolinate + NADPH + H+ (R04199, EC 1.17.1.8). Catalysed by 4-hydroxy-tetrahydrodipicolinate reductase: BDI_2847.
5) 2,3,4,5-Tetrahydrodipicolinate <=> LL-2,6-Diaminoheptanedioate. LL-2,6-Diaminoheptanedioate + 2-Oxoglutarate <=> 2,3,4,5-Tetrahydrodipicolinate + L-Glutamate + H2O (R07613, EC 2.6.1.83). Catalysed by LL-diaminopimelate aminotransferase: BDI_0321, BDI_1378.
6) LL-2,6-Diaminoheptanedioate <=> meso-2,6-Diaminoheptanedioate (R02735, EC 5.1.1.7). Catalysed by diaminopimelate epimerase: BDI_0322.
7) meso-2,6-Diaminoheptanedioate <=> L-Lysine. meso-2,6-Diaminoheptanedioate <=> L-Lysine + CO2 (R00451, EC 4.1.1.20). Catalysed by diaminopimelate decarboxylase: BDI_2022, BDI_3837.

## Tryptophan biosynthesis, chorismate => tryptophan (module M00023, complete in this genome)
1) Chorismate <=> Anthranilate. Chorismate + Ammonia <=> Anthranilate + Pyruvate + H2O (R00985, EC 4.1.3.27). Catalysed by anthranilate synthase component I: BDI_0591; anthranilate synthase component II: BDI_0590. Alternatively: Chorismate + L-Glutamine <=> Anthranilate + Pyruvate + L-Glutamate (R00986, EC 4.1.3.27). Catalysed by anthranilate synthase component I: BDI_0591; anthranilate synthase component II: BDI_0590.
2) Anthranilate <=> N-(5-Phospho-D-ribosyl)anthranilate. N-(5-Phospho-D-ribosyl)anthranilate + Diphosphate <=> Anthranilate + 5-Phospho-alpha-D-ribose 1-diphosphate (R01073, EC 2.4.2.18). Catalysed by anthranilate phosphoribosyltransferase: BDI_0589.
3) N-(5-Phospho-D-ribosyl)anthranilate <=> 1-(2-Carboxyphenylamino)-1-deoxy-D-ribulose 5-phosphate (R03509, EC 5.3.1.24). Catalysed by phosphoribosylanthranilate isomerase: BDI_0587.
4) 1-(2-Carboxyphenylamino)-1-deoxy-D-ribulose 5-phosphate <=> Indoleglycerol phosphate. 1-(2-Carboxyphenylamino)-1-deoxy-D-ribulose 5-phosphate <=> Indoleglycerol phosphate + CO2 + H2O (R03508, EC 4.1.1.48). Catalysed by indole-3-glycerol phosphate synthase: BDI_0588.
5) Indoleglycerol phosphate <=> L-Tryptophan. L-Serine + Indoleglycerol phosphate <=> L-Tryptophan + D-Glyceraldehyde 3-phosphate + H2O (R02722, EC 4.2.1.20). Catalysed by tryptophan synthase alpha chain: BDI_0586; tryptophan synthase beta chain: BDI_0592; tryptophan synthase beta chain: BDI_3266.

## Pantothenate biosynthesis, valine/L-aspartate => pantothenate (module M00119, complete in this genome)
1) L-Valine <=> 3-Methyl-2-oxobutanoic acid. Reaction R01214 (BDI_1775), as in step 5 of module M00019.
2) 3-Methyl-2-oxobutanoic acid <=> 2-Dehydropantoate. 5,10-Methylenetetrahydrofolate + 3-Methyl-2-oxobutanoic acid + H2O <=> Tetrahydrofolate + 2-Dehydropantoate (R01226, EC 2.1.2.11). Catalysed by 3-methyl-2-oxobutanoate hydroxymethyltransferase: BDI_0812.
3) 2-Dehydropantoate <=> (R)-Pantoate. (R)-Pantoate + NADP+ <=> 2-Dehydropantoate + NADPH + H+ (R02472, EC 1.1.1.169). Catalysed by 2-dehydropantoate 2-reductase: BDI_1723.
4) New starting compound: L-Aspartate <=> beta-Alanine. L-Aspartate <=> beta-Alanine + CO2 (R00489, EC 4.1.1.11, 4.1.1.15). Catalysed by aspartate 1-decarboxylase: BDI_0214; glutamate decarboxylase: BDI_0821.
5) (R)-Pantoate + beta-Alanine <=> Pantothenate. ATP + (R)-Pantoate + beta-Alanine <=> AMP + Diphosphate + Pantothenate (R02473, EC 6.3.2.1). Catalysed by pantoate--beta-alanine ligase: BDI_0213.

## Leucine biosynthesis, 2-oxoisovalerate => 2-oxoisocaproate (module M00432, complete in this genome)
1) 3-Methyl-2-oxobutanoic acid + Acetyl-CoA <=> alpha-Isopropylmalate. alpha-Isopropylmalate + CoA <=> Acetyl-CoA + 3-Methyl-2-oxobutanoic acid + H2O (R01213, EC 2.3.3.13). Catalysed by 2-isopropylmalate synthase: BDI_2064.
2) alpha-Isopropylmalate <=> (2R,3S)-3-Isopropylmalate. alpha-Isopropylmalate <=> 2-Isopropylmaleate + H2O (R03968, EC 4.2.1.33). Catalysed by 3-isopropylmalate/(R)-2-methylmalate dehydratase large subunit: BDI_2063; 3-isopropylmalate/(R)-2-methylmalate dehydratase small subunit: BDI_2062. Then: (2R,3S)-3-Isopropylmalate <=> 2-Isopropylmaleate + H2O (R04001, EC 4.2.1.33). Catalysed by 3-isopropylmalate/(R)-2-methylmalate dehydratase large subunit: BDI_2063; 3-isopropylmalate/(R)-2-methylmalate dehydratase small subunit: BDI_2062.
3) (2R,3S)-3-Isopropylmalate => 4-Methyl-2-oxopentanoate. (2R,3S)-3-Isopropylmalate + NAD+ <=> (2S)-2-Isopropyl-3-oxosuccinate + NADH + H+ (R04426, EC 1.1.1.85). Catalysed by 3-isopropylmalate dehydrogenase: BDI_2059. Then: 4-Methyl-2-oxopentanoate + CO2 <=> (2S)-2-Isopropyl-3-oxosuccinate (R01652). Non-enzymatic.

## dTDP-L-Rha biosynthesis, Glc-1P => dTDP-L-Rha (module M00793, complete in this genome)
1) D-Glucose 1-phosphate <=> dTDP-glucose. dTTP + D-Glucose 1-phosphate <=> Diphosphate + dTDP-glucose (R02328, EC 2.7.7.24). Catalysed by glucose-1-phosphate thymidylyltransferase: BDI_0650.
2) dTDP-glucose <=> dTDP-4-oxo-6-deoxy-D-glucose. dTDP-glucose <=> dTDP-4-oxo-6-deoxy-D-glucose + H2O (R06513, EC 4.2.1.46). Catalysed by dTDP-glucose 4,6-dehydratase: BDI_1834, BDI_3616.
3) dTDP-4-oxo-6-deoxy-D-glucose <=> dTDP-4-dehydro-beta-L-rhamnose (R06514, EC 5.1.3.13). Catalysed by dTDP-4-dehydrorhamnose 3,5-epimerase: BDI_1833.
4) dTDP-4-dehydro-beta-L-rhamnose <=> dTDP-L-rhamnose. dTDP-L-rhamnose + NADP+ <=> dTDP-4-dehydro-beta-L-rhamnose + NADPH + H+ (R02777, EC 1.1.1.133). Catalysed by dTDP-4-dehydrorhamnose reductase: BDI_0573, BDI_2511.

## Cysteine biosynthesis, serine => cysteine (module M00021, complete in this genome)
1) L-Serine <=> O-Acetyl-L-serine. L-Serine + Acetyl-CoA <=> O-Acetyl-L-serine + CoA (R00586, EC 2.3.1.30). Catalysed by serine O-acetyltransferase: BDI_0040, BDI_1041, BDI_3092.
2) O-Acetyl-L-serine + Hydrogen sulfide <=> L-Cysteine. O-Acetyl-L-serine + Hydrogen sulfide <=> L-Cysteine + Acetate (R00897, EC 2.5.1.47). Catalysed by cysteine synthase: BDI_0970.

## C5 isoprenoid biosynthesis, non-mevalonate pathway (module M00096, partly present)
1) D-Glyceraldehyde 3-phosphate + Pyruvate <=> 1-Deoxy-D-xylulose 5-phosphate. Pyruvate + D-Glyceraldehyde 3-phosphate <=> 1-Deoxy-D-xylulose 5-phosphate + CO2 (R05636, EC 2.2.1.7). Catalysed by 1-deoxy-D-xylulose-5-phosphate synthase: BDI_2664.
2) 1-Deoxy-D-xylulose 5-phosphate <=> 2-C-Methyl-D-erythritol 4-phosphate. 2-C-Methyl-D-erythritol 4-phosphate + NADP+ <=> 1-Deoxy-D-xylulose 5-phosphate + NADPH + H+ (R05688, EC 1.1.1.267). Catalysed by 1-deoxy-D-xylulose-5-phosphate reductoisomerase: BDI_0480.
3) 2-C-Methyl-D-erythritol 4-phosphate <=> 4-(Cytidine 5'-diphospho)-2-C-methyl-D-erythritol. 2-C-Methyl-D-erythritol 4-phosphate + CTP <=> 4-(Cytidine 5'-diphospho)-2-C-methyl-D-erythritol + Diphosphate (R05633, EC 2.7.7.60). Catalysed by 2-C-methyl-D-erythritol 4-phosphate cytidylyltransferase: BDI_2700, BDI_3625.
4) 4-(Cytidine 5'-diphospho)-2-C-methyl-D-erythritol <=> 2-Phospho-4-(cytidine 5'-diphospho)-2-C-methyl-D-erythritol. 4-(Cytidine 5'-diphospho)-2-C-methyl-D-erythritol + ATP <=> 2-Phospho-4-(cytidine 5'-diphospho)-2-C-methyl-D-erythritol + ADP (R05634, EC 2.7.1.148). Catalysed by 4-diphosphocytidyl-2-C-methyl-D-erythritol kinase: BDI_0715.
5) 2-Phospho-4-(cytidine 5'-diphospho)-2-C-methyl-D-erythritol <=> 2-C-Methyl-D-erythritol 2,4-cyclodiphosphate. 2-Phospho-4-(cytidine 5'-diphospho)-2-C-methyl-D-erythritol <=> 2-C-Methyl-D-erythritol 2,4-cyclodiphosphate + CMP (R05637, EC 4.6.1.12). Catalysed by 2-C-methyl-D-erythritol 2,4-cyclodiphosphate synthase: BDI_2574.
6) 2-C-Methyl-D-erythritol 2,4-cyclodiphosphate <=> 1-Hydroxy-2-methyl-2-butenyl 4-diphosphate. 2-C-Methyl-D-erythritol 2,4-cyclodiphosphate + 2 Reduced ferredoxin <=> 1-Hydroxy-2-methyl-2-butenyl 4-diphosphate + H2O + 2 Oxidized ferredoxin (R08689, EC 1.17.7.1). Catalysed by (E)-4-hydroxy-3-methylbut-2-enyl-diphosphate synthase: BDI_3173. Alternatively: 1-Hydroxy-2-methyl-2-butenyl 4-diphosphate + H2O + Oxidized flavodoxin <=> 2-C-Methyl-D-erythritol 2,4-cyclodiphosphate + Reduced flavodoxin (R10859, EC 1.17.7.3). Catalysed by (E)-4-hydroxy-3-methylbut-2-enyl-diphosphate synthase: BDI_3173.
7) 1-Hydroxy-2-methyl-2-butenyl 4-diphosphate <=> Isopentenyl diphosphate. 1-Hydroxy-2-methyl-2-butenyl 4-diphosphate + 2 Reduced ferredoxin + 2 H+ <=> Isopentenyl diphosphate + 2 Oxidized ferredoxin + H2O (R05884, EC 1.17.7.4). Catalysed by 4-hydroxy-3-methylbut-2-en-1-yl diphosphate reductase: BDI_3740.
8) Isopentenyl diphosphate <=> Dimethylallyl diphosphate. Reaction R01123. No gene is listed for this step.

## Menaquinone biosynthesis, chorismate (+ polyprenyl-PP) => menaquinol (module M00116, partly present)
1) Chorismate <=> Isochorismate (R01717, EC 5.4.4.2). Catalysed by isochorismate synthase: BDI_1135.
2) Isochorismate <=> 2-Succinyl-5-enolpyruvyl-6-hydroxy-3-cyclohexene-1-carboxylate. Isochorismate + 2-Oxoglutarate <=> 2-Succinyl-5-enolpyruvyl-6-hydroxy-3-cyclohexene-1-carboxylate + CO2 (R08165, EC 2.2.1.9). Catalysed by 2-succinyl-5-enolpyruvyl-6-hydroxy-3-cyclohexene-1-carboxylate synthase: BDI_1136.
3) 2-Succinyl-5-enolpyruvyl-6-hydroxy-3-cyclohexene-1-carboxylate <=> (1R,6R)-6-Hydroxy-2-succinylcyclohexa-2,4-diene-1-carboxylate. Reaction R08166. No gene is listed for this step.
4) (1R,6R)-6-Hydroxy-2-succinylcyclohexa-2,4-diene-1-carboxylate <=> 2-Succinylbenzoate. 2-Succinylbenzoate + H2O <=> (1R,6R)-6-Hydroxy-2-succinylcyclohexa-2,4-diene-1-carboxylate (R04031, EC 4.2.1.113). Catalysed by o-succinylbenzoate synthase: BDI_1138.
5) 2-Succinylbenzoate <=> 2-Succinylbenzoyl-CoA. ATP + 2-Succinylbenzoate + CoA <=> AMP + Diphosphate + 2-Succinylbenzoyl-CoA (R04030, EC 6.2.1.26). Catalysed by o-succinylbenzoate---CoA ligase: BDI_1139.
6) 2-Succinylbenzoyl-CoA <=> 1,4-Dihydroxy-2-naphthoyl-CoA. 2-Succinylbenzoyl-CoA <=> 1,4-Dihydroxy-2-naphthoyl-CoA + H2O (R07263, EC 4.1.3.36). Catalysed by naphthoate synthase: BDI_1137.
7) 1,4-Dihydroxy-2-naphthoyl-CoA <=> 1,4-Dihydroxy-2-naphthoate. Reaction R07262. No gene is listed for this step.
8) 1,4-Dihydroxy-2-naphthoate + all-trans-Polyprenyl diphosphate <=> Demethylmenaquinol. all-trans-Polyprenyl diphosphate + 1,4-Dihydroxy-2-naphthoate <=> Demethylmenaquinol + Diphosphate + CO2 (R10757, EC 2.5.1.74). Catalysed by 1,4-dihydroxy-2-naphthoate polyprenyltransferase: BDI_1553.
9) Demethylmenaquinol <=> Menaquinol. Demethylmenaquinol + S-Adenosyl-L-methionine <=> Menaquinol + S-Adenosyl-L-homocysteine (R09736, EC 2.1.1.163). Catalysed by demethylmenaquinone methyltransferase / 2-methoxy-6-polyprenyl-1,4-benzoquinol methylase: BDI_1988.

## Shikimate pathway, phosphoenolpyruvate + erythrose-4P => chorismate (module M00022, partly present)
1) Phosphoenolpyruvate + D-Erythrose 4-phosphate <=> 2-Dehydro-3-deoxy-D-arabino-heptonate 7-phosphate. Reaction R01826. No gene is listed for this step.
2) 2-Dehydro-3-deoxy-D-arabino-heptonate 7-phosphate <=> 3-Dehydroquinate. 2-Dehydro-3-deoxy-D-arabino-heptonate 7-phosphate <=> 3-Dehydroquinate + Orthophosphate (R03083, EC 4.2.3.4). Catalysed by 3-dehydroquinate synthase: BDI_2542.
3) 3-Dehydroquinate <=> 3-Dehydroshikimate. 3-Dehydroquinate <=> 3-Dehydroshikimate + H2O (R03084, EC 4.2.1.10). Catalysed by 3-dehydroquinate dehydratase II: BDI_3301.
4) 3-Dehydroshikimate <=> Shikimate. Reaction R02413. No gene is listed for this step.
5) Shikimate <=> Shikimate 3-phosphate. ATP + Shikimate <=> ADP + Shikimate 3-phosphate (R02412, EC 2.7.1.71). Catalysed by shikimate kinase: BDI_2809.
6) Shikimate 3-phosphate <=> 5-O-(1-Carboxyvinyl)-3-phosphoshikimate. Phosphoenolpyruvate + Shikimate 3-phosphate <=> Orthophosphate + 5-O-(1-Carboxyvinyl)-3-phosphoshikimate (R03460, EC 2.5.1.19). Catalysed by 3-phosphoshikimate 1-carboxyvinyltransferase: BDI_3146.
7) 5-O-(1-Carboxyvinyl)-3-phosphoshikimate <=> Chorismate. 5-O-(1-Carboxyvinyl)-3-phosphoshikimate <=> Chorismate + Orthophosphate (R01714, EC 4.2.3.5). Catalysed by chorismate synthase: BDI_2082.

## Threonine biosynthesis, aspartate => homoserine => threonine (module M00018, partly present)
1) L-Aspartate <=> 4-Phospho-L-aspartate. Reaction R00480 (BDI_2021, BDI_3936, BDI_0261), as in step 1 of module M00527.
2) 4-Phospho-L-aspartate <=> L-Aspartate 4-semialdehyde. Reaction R02291 (BDI_3269), as in step 2 of module M00527.
3) L-Aspartate 4-semialdehyde <=> L-Homoserine. L-Homoserine + NAD+ <=> L-Aspartate 4-semialdehyde + NADH + H+ (R01773, EC 1.1.1.3). Catalysed by bifunctional aspartokinase / homoserine dehydrogenase 1: BDI_0261. Alternatively: L-Homoserine + NADP+ <=> L-Aspartate 4-semialdehyde + NADPH + H+ (R01775, EC 1.1.1.3). Catalysed by bifunctional aspartokinase / homoserine dehydrogenase 1: BDI_0261.
4) L-Homoserine <=> O-Phospho-L-homoserine. Reaction R01771. No gene is listed for this step.
5) O-Phospho-L-homoserine <=> L-Threonine. O-Phospho-L-homoserine + H2O <=> L-Threonine + Orthophosphate (R01466, EC 4.2.3.1). Catalysed by threonine synthase: BDI_0259.

## Glyoxylate cycle (module M00012, partly present)
1) Acetyl-CoA + Oxaloacetate <=> Citrate. Citrate + CoA <=> Acetyl-CoA + H2O + Oxaloacetate (R00351, EC 2.3.3.1, 2.3.3.5). Catalysed by citrate synthase: BDI_1076.
2) Citrate <=> cis-Aconitate. Citrate <=> cis-Aconitate + H2O (R01325, EC 4.2.1.3). Catalysed by aconitate hydratase: BDI_1074.
3) cis-Aconitate <=> Isocitrate. Isocitrate <=> cis-Aconitate + H2O (R01900, EC 4.2.1.3). Catalysed by aconitate hydratase: BDI_1074.
4) Isocitrate <=> Glyoxylate. Reaction R00479. No gene is listed for this step.
5) Acetyl-CoA + Glyoxylate => (S)-Malate. Reaction R00472 or R00473 then R10612. No gene is listed for this step.
6) (S)-Malate <=> Oxaloacetate. (S)-Malate + NAD+ <=> Oxaloacetate + NADH + H+ (R00342, EC 1.1.1.37). Catalysed by malate dehydrogenase: BDI_0389, BDI_0711.

## Ornithine-ammonia cycle (module M00978, partly present)
1) Ammonia <=> L-Glutamine. ATP + L-Glutamate + Ammonia <=> ADP + Orthophosphate + L-Glutamine (R00253, EC 6.3.1.2). Catalysed by glutamine synthetase: BDI_0320, BDI_3771, BDI_3923.
2) L-Glutamine <=> Carbamoyl phosphate. 2 ATP + L-Glutamine + HCO3- + H2O <=> 2 ADP + Orthophosphate + L-Glutamate + Carbamoyl phosphate (R00575, EC 6.3.5.5). Catalysed by carbamoyl-phosphate synthase large subunit: BDI_0431, BDI_0580, BDI_3425, BDI_3619; carbamoyl-phosphate synthase small subunit: BDI_0579.
3) Carbamoyl phosphate <=> L-Citrulline. Reaction R01398. No gene is listed for this step.
4) L-Citrulline <=> N-(L-Arginino)succinate. ATP + L-Citrulline + L-Aspartate <=> AMP + Diphosphate + N-(L-Arginino)succinate (R01954, EC 6.3.4.5). Catalysed by argininosuccinate synthase: BDI_0069.
5) N-(L-Arginino)succinate <=> L-Arginine. N-(L-Arginino)succinate <=> Fumarate + L-Arginine (R01086, EC 4.3.2.1). Catalysed by argininosuccinate lyase: BDI_3689.
6) L-Arginine <=> CO2 + Ammonia. Reaction R13308. No gene is listed for this step.

## Phenylalanine biosynthesis, chorismate => phenylpyruvate => phenylalanine (module M00024, partly present)
1) Chorismate <=> Prephenate (R01715, EC 5.4.99.5). Catalysed by chorismate mutase: BDI_1379.
2) Prephenate <=> Phenylpyruvate. Prephenate <=> Phenylpyruvate + H2O + CO2 (R01373, EC 4.2.1.51). Catalysed by prephenate dehydratase: BDI_1377.
3) Phenylpyruvate <=> L-Phenylalanine. L-Phenylalanine + 2-Oxoglutarate <=> Phenylpyruvate + L-Glutamate (R00694, EC 2.6.1.1, 2.6.1.9). Catalysed by aspartate aminotransferase: BDI_2026, BDI_3491; histidinol-phosphate aminotransferase: BDI_0968.

## C10-C20 isoprenoid biosynthesis, bacteria (module M00364, partly present)
1) Dimethylallyl diphosphate + Isopentenyl diphosphate <=> Geranyl diphosphate. Dimethylallyl diphosphate + Isopentenyl diphosphate <=> Diphosphate + Geranyl diphosphate (R01658, EC 2.5.1.1). Catalysed by geranylgeranyl diphosphate synthase, type II: BDI_3736.
2) Geranyl diphosphate + Isopentenyl diphosphate <=> trans,trans-Farnesyl diphosphate. Geranyl diphosphate + Isopentenyl diphosphate <=> Diphosphate + trans,trans-Farnesyl diphosphate (R02003, EC 2.5.1.10). Catalysed by geranylgeranyl diphosphate synthase, type II: BDI_3736.
3) trans,trans-Farnesyl diphosphate + Isopentenyl diphosphate <=> Geranylgeranyl diphosphate. trans,trans-Farnesyl diphosphate + Isopentenyl diphosphate <=> Diphosphate + Geranylgeranyl diphosphate (R02061, EC 2.5.1.29). Catalysed by geranylgeranyl diphosphate synthase, type II: BDI_3736.

## Further reactions
* L-Glutamate <=> L-Glutamyl-tRNA(Glu). tRNA(Glu) + L-Glutamate + ATP <=> L-Glutamyl-tRNA(Glu) + Diphosphate + AMP (R05578, EC 6.1.1.17). Catalysed by glutamyl-tRNA synthetase: BDI_2289.
* Hydroxymethylbilane <=> Uroporphyrinogen III. Hydroxymethylbilane <=> Uroporphyrinogen III + H2O (R03165, EC 4.2.1.75). Catalysed by uroporphyrinogen-III synthase: BDI_3054.
* 2-Phosphoglycolate <=> Glycolate. 2-Phosphoglycolate + H2O <=> Glycolate + Orthophosphate (R01334, EC 3.1.3.18). Catalysed by phosphoglycolate phosphatase: BDI_2621, BDI_3848.
* Hydrogen peroxide <=> Oxygen. 2 Hydrogen peroxide <=> Oxygen + 2 H2O (R00009, EC 1.11.1.6). Catalysed by catalase: BDI_1740.
* Glyoxylate + L-Glutamate <=> 2-Oxoglutarate + Glycine. Glycine + 2-Oxoglutarate <=> Glyoxylate + L-Glutamate (R00372, EC 2.6.1.-). Catalysed by 2-aminoadipate transaminase: BDI_1252.
* Glycine <=> L-Serine. 5,10-Methylenetetrahydrofolate + Glycine + H2O <=> Tetrahydrofolate + L-Serine (R00945, EC 2.1.2.1). Catalysed by glycine hydroxymethyltransferase: BDI_1271.
* Glycine <=> Ammonia. Glycine + Tetrahydrofolate + NAD+ <=> 5,10-Methylenetetrahydrofolate + Ammonia + CO2 + NADH + H+ (R01221, EC 1.4.1.27). Catalysed by glycine cleavage system P protein (glycine dehydrogenase): BDI_0467; dihydrolipoyl dehydrogenase: BDI_0690, BDI_3052; glycine cleavage system T protein (aminomethyltransferase): BDI_0312; glycine cleavage system H protein: BDI_3171.
* 2-Methoxy-6-all-trans-polyprenyl-1,4-benzoquinol <=> 5-Methoxy-2-methyl-3-(all-trans-polyprenyl)benzene-1,4-diol. S-Adenosyl-L-methionine + 2-Methoxy-6-all-trans-polyprenyl-1,4-benzoquinol <=> S-Adenosyl-L-homocysteine + 5-Methoxy-2-methyl-3-(all-trans-polyprenyl)benzene-1,4-diol (R09737, EC 2.1.1.201). Catalysed by demethylmenaquinone methyltransferase / 2-methoxy-6-polyprenyl-1,4-benzoquinol methylase: BDI_1988.
* D-Fructose 6-phosphate <=> D-Mannose 6-phosphate. D-Mannose 6-phosphate <=> D-Fructose 6-phosphate (R00772, EC 5.3.1.8). Catalysed by mannose-6-phosphate isomerase: BDI_1725.
* D-Mannose 6-phosphate <=> D-Mannose 1-phosphate (R01818, EC 5.4.2.8). Catalysed by phosphomannomutase: BDI_1691.
* D-Mannose 1-phosphate <=> GDP-mannose. GTP + D-Mannose 1-phosphate <=> Diphosphate + GDP-mannose (R00885, EC 2.7.7.13). Catalysed by mannose-1-phosphate guanylyltransferase: BDI_2201, BDI_3226, BDI_3306.
* Anthraniloyl-CoA <=> 2-Methylquinolin-4-ol. Anthraniloyl-CoA + 2 Malonyl-CoA <=> 2-Methylquinolin-4-ol + 3 CO2 + 3 CoA (R12049, EC 2.3.1.-). Catalysed by acyl carrier protein: BDI_0565, BDI_0568.
* Indoleglycerol phosphate <=> Indole. Indoleglycerol phosphate <=> Indole + D-Glyceraldehyde 3-phosphate (R02340, EC 4.2.1.20). Catalysed by tryptophan synthase alpha chain: BDI_0586; tryptophan synthase beta chain: BDI_0592; tryptophan synthase beta chain: BDI_3266.
* L-Methionine <=> S-Adenosyl-L-methionine. Orthophosphate + Diphosphate + S-Adenosyl-L-methionine <=> ATP + L-Methionine + H2O (R00177, EC 2.5.1.6). Catalysed by S-adenosylmethionine synthetase: BDI_2403.
* ADP-glucose <=> Amylose. ADP-glucose + Amylose <=> ADP + Amylose (R02421, EC 2.4.1.21). Catalysed by starch synthase: BDI_0212.
* Amylose <=> Starch (R02110, EC 2.4.1.18). Catalysed by 1,4-alpha-glucan branching enzyme: BDI_1726.
* 12,18-Didecarboxysiroheme <=> Fe-coproporphyrin III (R12001). Catalysed by Fe-coproporphyrin III synthase: BDI_3207.
* L-Arogenate <=> L-Phenylalanine. L-Arogenate <=> L-Phenylalanine + H2O + CO2 (R00691, EC 4.2.1.51). Catalysed by prephenate dehydratase: BDI_1377.
* trans,trans-Farnesyl diphosphate <=> di-trans,poly-cis-Undecaprenyl diphosphate. trans,trans-Farnesyl diphosphate + 8 Isopentenyl diphosphate <=> di-trans,poly-cis-Undecaprenyl diphosphate + 8 Diphosphate (R06447, EC 2.5.1.31). Catalysed by undecaprenyl diphosphate synthase: BDI_3698.
* trans,trans-Farnesyl diphosphate <=> all-trans-Octaprenyl diphosphate. trans,trans-Farnesyl diphosphate + 5 Isopentenyl diphosphate <=> all-trans-Octaprenyl diphosphate + 5 Diphosphate (R09248, EC 2.5.1.90). Catalysed by octaprenyl-diphosphate synthase: BDI_2971.
* Acyl-carrier protein + Malonyl-CoA <=> Malonyl-[acyl-carrier protein]. Malonyl-CoA + Acyl-carrier protein <=> CoA + Malonyl-[acyl-carrier protein] (R01626, EC 2.3.1.39). Catalysed by [acyl-carrier-protein] S-malonyltransferase: BDI_1760.
* Acetyl-CoA <=> Malonyl-CoA. ATP + Acetyl-CoA + HCO3- <=> ADP + Orthophosphate + Malonyl-CoA (R00742, EC 6.4.1.2). Catalysed by acetyl-CoA carboxylase, biotin carboxylase subunit: BDI_0076.
* Acetate <=> Acetyl-CoA. ATP + Acetate + CoA <=> AMP + Diphosphate + Acetyl-CoA (R00235, EC 6.2.1.1). Catalysed by acetyl-CoA synthetase: BDI_2255.
* cis-beta-D-Glucosyl-2-hydroxycinnamate <=> cis-2-Hydroxycinnamate. cis-beta-D-Glucosyl-2-hydroxycinnamate + H2O <=> cis-2-Hydroxycinnamate + D-Glucose (R04998, EC 3.2.1.21). Catalysed by beta-glucosidase: BDI_0369, BDI_1208, BDI_2428, BDI_3067, BDI_3068, BDI_3104.
* Malonyl-CoA <=> Dodecanoyl-[acyl-carrier protein]. Malonyl-CoA + Acetyl-CoA <=> Dodecanoyl-[acyl-carrier protein] (R11671). Catalysed by 3-oxoacyl-[acyl-carrier protein] reductase: BDI_0189, BDI_0570, BDI_1496; enoyl-[acyl-carrier protein] reductase I: BDI_3383; [acyl-carrier-protein] S-malonyltransferase: BDI_1760.
* L-Aspartate <=> Oxaloacetate. L-Aspartate + 2-Oxoglutarate <=> Oxaloacetate + L-Glutamate (R00355, EC 2.6.1.1). Catalysed by aspartate aminotransferase: BDI_2026, BDI_3491.
